Cardiolipin Biosynthesis CL(i-12:0/i-15:0/i-12:0/a-15:0)[rac] (PW536761)

Organism: Mus musculus
Category: Metabolic
Propagated by homology from PW412773

Reactions among these elements:
1. Dihydroxyacetone phosphate + NADH => Glycerol 3-phosphate + NAD; catalysed by Glycerol-3-phosphate dehydrogenase [NAD(+)], cytoplasmic (Gpd1)
2. Isododecanoyl-CoA + Glycerol 3-phosphate => Coenzyme A + LysoPA(i-12:0/0:0); catalysed by Glycerol-3-phosphate acyltransferase
3. LysoPA(i-12:0/0:0) + Isopentadecanoyl-CoA => PA(i-12:0/i-15:0) + Coenzyme A; catalysed by 1-Acyl-sn-glycerol-3-phosphate acyltransferase epsilon
4. Cytidine triphosphate + PA(i-12:0/i-15:0) => Pyrophosphate + CDP-DG(i-12:0/i-15:0); catalysed by Phosphatidate cytidylyltransferase 2
5. CDP-DG(i-12:0/i-15:0) + Glycerol 3-phosphate => PGP(i-12:0/i-15:0) + Cytidine monophosphate; catalysed by CDP-diacylglycerol--glycerol-3-phosphate 3-phosphatidyltransferase, mitochondrial

Proteins:
Glycerol-3-phosphate dehydrogenase [NAD(+)], cytoplasmic (Gpd1, P13707); Glycerol-3-phosphate dehydrogenase [NAD(+)], cytoplasmic (Gpd1, Q5DTS5); 1-Acyl-sn-glycerol-3-phosphate acyltransferase epsilon (Agpat5, Q9D1E8); 1-acyl-sn-glycerol-3-phosphate acyltransferase epsilon (Agpat5, Q8CGN6); Phosphatidate cytidylyltransferase 2 (Cds2, Q99L43); Phosphatidate cytidylyltransferase 2 (Cds2, Q6NSU1); CDP-diacylglycerol--glycerol-3-phosphate 3-phosphatidyltransferase, mitochondrial (Pgs1, Q8BHF7); CDP-diacylglycerol--glycerol-3-phosphate 3-phosphatidyltransferase, mitochondrial (Pgs1, Q8R4R7); Phosphatidylglycerophosphatase and protein-tyrosine phosphatase 1 (Ptpmt1, Q66GT5); Phosphatidylglycerophosphatase and protein-tyrosine phosphatase 1 (Ptpmt1, Q9D622); Glycerol-3-phosphate acyltransferase; Cardiolipin synthase

Genes in the diagram:
Gpam, Crls1

Metabolites:
CDP-DG(i-12:0/a-15:0); CDP-DG(i-12:0/i-15:0); Coenzyme A; Cytidine monophosphate; Cytidine triphosphate; Dihydroxyacetone phosphate; Glycerol 3-phosphate; Hydrogen Ion; Isododecanoyl-CoA; Isopentadecanoyl-CoA; LysoPA(i-12:0/0:0); NAD; NADH; PA(i-12:0/i-15:0); PG(16:0/16:0); PGP(i-12:0/i-15:0); Phosphate; Pyrophosphate; Water

Summary:
Cardiolipin (CL) is an important component of the inner mitochondrial membrane where it constitutes about 20% of the total lipid composition. It is essential for the optimal function of numerous enzymes that are involved in mitochondrial energy metabolism (Wikipedia). Cardiolipin biosynthesis occurs mainly in the mitochondria, but there also exists an alternative synthesis route for CDP-diacylglycerol that takes place in the endoplasmic reticulum. This second route may supplement this pathway. All membrane-localized enzymes are coloured dark green in the image. First, dihydroxyacetone phosphate (or glycerone phosphate) from glycolysis is used by the cytosolic enzyme glycerol-3-phosphate dehydrogenase [NAD(+)] to synthesize sn-glycerol 3-phosphate. Second, the mitochondrial outer membrane enzyme glycerol-3-phosphate acyltransferase esterifies an acyl-group to the sn-1 position of sn-glycerol 3-phosphate to form 1-acyl-sn-glycerol 3-phosphate (lysophosphatidic acid or LPA). Third, the enzyme 1-acyl-sn-glycerol-3-phosphate acyltransferase converts LPA into phosphatidic acid (PA or 1,2-diacyl-sn-glycerol 3-phosphate) by esterifying an acyl-group to the sn-2 position of the glycerol backbone. PA is then transferred to the inner mitochondrial membrane to continue cardiolipin synthesis. Fourth, magnesium-dependent phosphatidate cytidylyltransferase catalyzes the conversion of PA into CDP-diacylglycerol. Fifth, CDP-diacylglycerol--glycerol-3-phosphate 3-phosphatidyltransferase synthesizes phosphatidylglycerophosphate (PGP). Sixth, phosphatidylglycerophosphatase and protein-tyrosine phosphatase dephosphorylates PGP to form phosphatidylglycerol (PG). Last, cardiolipin synthase catalyzes the synthesis of cardiolipin by transferring a phosphatidyl group from a second CDP-diacylglycerol to PG. It requires a divalent metal cation cofactor.